One subsystem of AGORA2 Acinetobacter baumannii Ab33333, a genome-scale metabolic model of Acinetobacter baumannii Ab33333, version 2.01: 11 reactions and 21 genes.

1. Acetyl Coenzyme A C-Acetyltransferase, EC 2.3.1.9
   2 Acetyl-CoA ⇌ Acetoacetyl-CoA + CoA  (cytosol)
   Genes: (W9K_RS20360 or W9K_RS07130 or W9K_RS13090 or W9K_RS07175 or W9K_RS11310) or (W9K_RS14935 or W9K_RS20360 or W9K_RS13090 or W9K_RS12065 or W9K_RS07175 or W9K_RS11310 or W9K_RS12255 or W9K_RS07130)

2. anthranilate synthase, EC 4.1.3.27
   chorismate + L-glutamine → anthranilate + L-glutamate + H+ + Pyruvate  (cytosol)
   Genes: 1168590.3.1137_2.peg or 1168590.3.3304_1.peg

3. anthranilate phosphoribosyltransferase, EC 2.4.2.18
   anthranilate + 5-Phospho-alpha-D-ribose 1-diphosphate → Diphosphate + N-(5-Phospho-D-ribosyl)anthranilate  (cytosol)
   Genes: 1168590.3.1134_5.peg

4. phosphoribosylanthranilate isomerase, EC 5.3.1.24
   N-(5-Phospho-D-ribosyl)anthranilate ⇌ 1-(2-Carboxyphenylamino)-1-deoxy-D-ribulose 5-phosphate  (cytosol)
   Genes: 1168590.3.604_6.peg

5. indole-3-glycerol-phosphate synthase, EC 4.1.1.48
   1-(2-Carboxyphenylamino)-1-deoxy-D-ribulose 5-phosphate + H+ → C-(3-Indolyl)-glycerol 3-phosphate + CO2 + H2O  (cytosol)
   Genes: 1168590.3.1133_9.peg

6. tryptophan synthase (indoleglycerol phosphate), EC 4.2.1.20
   C-(3-Indolyl)-glycerol 3-phosphate + L-serine → Glyceraldehyde 3-phosphate + H2O + L-tryptophan  (cytosol)
   Genes: 1168590.3.605_11.peg or 1168590.3.610_10.peg

7. (1S,2R)-1-C-(indol-3-yl)glycerol 3-phosphate, EC 4.2.1.20
   C-(3-Indolyl)-glycerol 3-phosphate ⇌ Glyceraldehyde 3-phosphate + Indole  (cytosol)
   Genes: W9K_RS07025 and W9K_RS07050

8. tryptophan synthase (indole), EC 4.2.1.122, 4.2.1.20
   Indole + L-serine → H2O + L-tryptophan  (cytosol)
   Genes: W9K_RS07050 and W9K_RS07025

9. anthranilate synthase 2, EC 4.1.3.27
   chorismate + Ammonium → anthranilate + H2O + H+ + Pyruvate  (cytosol)
   Genes: W9K_RS09685 and W9K_RS20510

10. N-Formyl-L-Kynurenine Amidohydrolase, EC 3.5.1.9
   N-formyl-L-kynurenine + H2O → L-kynurenine + Formate + H+  (cytosol)
   Genes: W9K_RS11715

11. 3-Hydroxy-L-Kynurenine Hydrolase, EC 3.7.1.3
   H2O + 3-hydroxy-L-kynurenine → 3-hydroxyanthranilate + L-alanine  (cytosol)
   Genes: W9K_RS11705

Subsystem: Tryptophan metabolism